One subsystem of KBase model GCF_001050115.1, a genome-scale metabolic model of Bacillus smithii: 11 reactions and 9 genes.
The model file names no subsystems; reactions are grouped by the subsystem or pathway that their identifiers have in BiGG, VMH, KEGG or MetaCyc, so a group may be only a fragment of its pathway.

1. CoA:apo-[acyl-carrier-protein] pantetheinephosphotransferase, EC 2.7.8.-, 2.7.8.7
   CoA + apo-ACP ⇌ Adenosine 3-5-bisphosphate + ACP  (cytosol)
   Genes: acpS

2. ATP:pantothenate 4'-phosphotransferase, EC 2.7.1.33
   ATP + PAN ⇌ ADP + H+ + 4-phosphopantothenate  (cytosol)
   Genes: BSM4216_RS00370

3. (R)-4'-Phosphopantothenate:L-cysteine ligase, EC 6.3.2.5
   CTP + L-Cysteine + 4-phosphopantothenate → PPi + CMP + 2 H+ + (R)-4'-Phosphopantothenoyl-L-cysteine  (cytosol)
   Genes: coaBC

4. N-[(R)-4'-Phosphopantothenoyl]-L-cysteine carboxy-lyase, EC 4.1.1.36
   H+ + (R)-4'-Phosphopantothenoyl-L-cysteine → CO2 + Phosphopantetheine  (cytosol)
   Genes: coaBC

5. ATP:pantetheine-4'-phosphate adenylyltransferase, EC 2.7.7.3
   ATP + Phosphopantetheine ⇌ PPi + Dephospho-CoA  (cytosol)
   Genes: coaD

6. ATP:dephospho-CoA 3'-phosphotransferase, EC 2.7.1.24
   ATP + Dephospho-CoA → ADP + CoA + H+  (cytosol)
   Genes: coaE

7. (R)-4'-Phosphopantothenate:L-cysteine ligase, EC 6.3.2.5, 6.3.2.51
   ATP + L-Cysteine + 4-phosphopantothenate → PPi + AMP + 2 H+ + (R)-4'-Phosphopantothenoyl-L-cysteine  (cytosol)
   Genes: coaBC

8. (R)-Pantoate:NADP+ 2-oxidoreductase, EC 1.1.1.169
   NADP + Pantoate ⇌ NADPH + H+ + 2-Dehydropantoate  (cytosol)
   Genes: ilvC or BSM4216_RS06050

9. 5,10-Methylenetetrahydrofolate:3-methyl-2-oxobutanoate hydroxymethyltransferase, EC 2.1.2.11
   H2O + 3-Methyl-2-oxobutanoate + 5-10-Methylenetetrahydrofolate ⇌ Tetrahydrofolate + 2-Dehydropantoate  (cytosol)
   Genes: panB

10. 2,3-Dihydroxy-3-methylbutanoate:NADP+ oxidoreductase (isomerizing), EC 1.1.1.86
   NADPH + H+ + ALCTT ⇌ NADP + 2,3-Dihydroxy-isovalerate  (cytosol)
   Genes: ilvC

11. 2,3-Dihydroxy-3-methylbutanoate hydro-lyase, EC 4.2.1.9
   2,3-Dihydroxy-isovalerate → H2O + 3-Methyl-2-oxobutanoate  (cytosol)
   Genes: ilvD

Genes: coaBC, ilvD, coaE, coaD, acpS, BSM4216_RS00370, ilvC, BSM4216_RS06050, panB

Subsystem: Pantothenate and CoA biosynthesis